One subsystem of Phenylobacterium-zucineum (paromita98/RECONSTRUCTION-OF-GENOME-SCALE-METABOLIC-MODEL), a genome-scale metabolic model of Phenylobacterium zucineum: 3 reactions and 6 genes.

- H+ + NADH + Maleylacetate → NAD + 3-Oxoadipate in the cytosol. 3-oxoadipate:NAD+ oxidoreductase (EC 1.3.1.32), encoded by NC_011144_1_1842052_1843425 or NC_011144_1_202671_204122 or NC_011144_1_2230139_2228661 or NC_011144_1_2233735_2232314 or NC_011144_1_2827533_2826115 or NC_011144_1_3263137_3261725. KEGG R02988; MetaNetX MNXR107871.
- H+ + NADPH + Maleylacetate → NADP + 3-Oxoadipate in the cytosol. 3-oxoadipate:NADP+ oxidoreductase (EC 1.3.1.32), encoded by NC_011144_1_1842052_1843425 or NC_011144_1_202671_204122 or NC_011144_1_2230139_2228661 or NC_011144_1_2233735_2232314 or NC_011144_1_2827533_2826115 or NC_011144_1_3263137_3261725. KEGG R02989; MetaNetX MNXR107872.
- H+ + NADH + 5-Methylmaleylacetate → NAD + 2-Methyl-3-oxoadipate in the cytosol. maleylacetate reductase (EC 1.3.1.32), encoded by NC_011144_1_1842052_1843425 or NC_011144_1_202671_204122 or NC_011144_1_2230139_2228661 or NC_011144_1_2233735_2232314 or NC_011144_1_2827533_2826115 or NC_011144_1_3263137_3261725.

Subsystem: 2,4,6-trichlorophenol degradation